filtered-Reactions.tbl (DriesClose/Validation-PaRMMoSaHN): methyl tert-butyl ether degradation
Organism: an organism or community that the file does not name
21 reactions and 3 genes.

1. Acetyl-CoA:acetyl-CoA C-acetyltransferase (rxn00178_c0), EC 2.3.1.16, 2.3.1.9
   2 Acetyl-CoA <-> CoA + Acetoacetyl-CoA  (cytosol)
   Genes: BCPNCO_14705 or BCPNCO_19510

2. (S)-3-Hydroxybutanoyl-CoA:NAD+ oxidoreductase (rxn01451_c0), EC 1.1.1.35
   NAD + (S)-3-Hydroxybutyryl-CoA <-> H+ + NADH + Acetoacetyl-CoA  (cytosol)
   Genes: BCPNCO_13885

3. butanoyl-CoA:acetyl-CoA C-butanoyltransferase (rxn00874_c0), EC 2.3.1.9, 2.3.1.16
   Acetyl-CoA + Butyryl-CoA <-> CoA + 3-Oxohexanoyl-CoA  (cytosol)
   Genes: BCPNCO_14705 or BCPNCO_19510

4. (S)-Hydroxyhexanoyl-CoA:NAD+ oxidoreductase (rxn03249_c0), EC 1.1.1.35
   NAD + (S)-Hydroxyhexanoyl-CoA <-> H+ + NADH + 3-Oxohexanoyl-CoA  (cytosol)
   Genes: BCPNCO_13885

5. (S)-3-Hydroxyhexadecanoyl-CoA:NAD+ oxidoreductase (rxn03239_c0), EC 1.1.1.35
   NAD + (S)-3-Hydroxyhexadecanoyl-CoA <-> H+ + NADH + 3-Oxopalmitoyl-CoA  (cytosol)
   Genes: BCPNCO_13885

6. (S)-3-Hydroxydodecanoyl-CoA:NAD+ oxidoreductase (rxn03242_c0), EC 1.1.1.35
   NAD + (S)-3-Hydroxydodecanoyl-CoA <-> H+ + NADH + 3-Oxododecanoyl-CoA  (cytosol)
   Genes: BCPNCO_13885

7. (S)-Hydroxydecanoyl-CoA:NAD+ oxidoreductase (rxn03244_c0), EC 1.1.1.35
   NAD + (S)-Hydroxydecanoyl-CoA <-> H+ + NADH + 3-Oxodecanoyl-CoA  (cytosol)
   Genes: BCPNCO_13885

8. (S)-Hydroxyoctanoyl-CoA:NAD+ oxidoreductase (rxn03246_c0), EC 1.1.1.35
   NAD + (S)-Hydroxyoctanoyl-CoA <-> H+ + NADH + 3-Oxooctanoyl-CoA  (cytosol)
   Genes: BCPNCO_13885

9. 3alpha,7alpha,24-trihydroxy-5beta-cholestanoyl-CoA:NAD+ oxidoreductase (rxn03287_c0), EC 1.1.1.35
   NAD + 3alpha,7alpha,24-Trihydroxy-5beta-cholestanoyl-CoA <-> H+ + NADH + 3alpha,7alpha-Dihydroxy-5beta-24-oxocholestanoyl-CoA  (cytosol)
   Genes: BCPNCO_13885

10. 3alpha,7alpha,12alpha,24-tetrahydroxy-5beta-cholestanoyl-CoA:NAD+ oxidoreductase (rxn03289_c0), EC 1.1.1.35
   NAD + 3alpha,7alpha,12alpha,24-Tetrahydroxy-5beta-cholestanoyl-CoA <-> H+ + NADH + 3alpha,7alpha,12alpha-Trihydroxy-5beta-24-oxocholestanoyl-CoA  (cytosol)
   Genes: BCPNCO_13885

11. 3alpha,7alpha,12alpha,24-tetrahydroxy-5beta-cholestanoyl-CoA:NAD+ oxidoreductase (rxn15495_c0), EC 1.1.1.35
   NAD + (24R,25R)-3alpha,7alpha,12alpha,24-Tetrahydroxy-5beta-cholestan-26- oyl-CoA <-> H+ + NADH + 3alpha,7alpha,12alpha-Trihydroxy-5beta-24-oxocholestanoyl-CoA  (cytosol)
   Genes: BCPNCO_13885

12. (3S)-3-Hydroxyacyl-CoA:NAD+ oxidoreductase (rxn03860_c0), EC 1.1.1.35
   NAD + (Hydroxymethylphenyl)succinyl-CoA <-> H+ + NADH + Benzoylsuccinyl-CoA  (cytosol)
   Genes: BCPNCO_13885

13. (S)-3-hydroxyacyl-CoA:NAD+ oxidoreductase (rxn04750_c0), EC 1.1.1.35
   H+ + NADH + 3-Oxoadipyl-CoA -> NAD + (3S)-3-Hydroxyadipyl-CoA  (cytosol)
   Genes: BCPNCO_13885

14. (3S)-3-Hydroxyacyl-CoA:NAD+ oxidoreductase (rxn06037_c0), EC 1.1.1.35
   NAD + (S)-3-Hydroxyacyl-CoA <-> H+ + NADH + 3-Oxoacyl-CoA  (cytosol)
   Genes: BCPNCO_13885

15. (S)-3-Hydroxytetradecanoyl-CoA:NAD+ oxidoreductase (rxn06777_c0), EC 1.1.1.35
   H+ + NADH + 3-Oxotetradecanoyl-CoA -> NAD + (S)-3-Hydroxytetradecanoyl-CoA  (cytosol)
   Genes: BCPNCO_13885

16. rxn07680 (rxn07680_c0), EC 1.1.1.35
   NAD + 3-Hydroxy-OPC8-CoA <-> H+ + NADH + 3-Oxo-OPC8-CoA  (cytosol)
   Genes: BCPNCO_13885

17. rxn07684 (rxn07684_c0), EC 1.1.1.35
   NAD + 3-Hydroxy-OPC6-CoA <-> H+ + NADH + 3-Oxo-OPC6-CoA  (cytosol)
   Genes: BCPNCO_13885

18. rxn07688 (rxn07688_c0), EC 1.1.1.35
   NAD + 3-Hydroxy-OPC4-CoA <-> H+ + NADH + 3-Oxo-OPC4-CoA  (cytosol)
   Genes: BCPNCO_13885

19. 3-hydroxy-5-methylhex-4-enoyl-CoA:NAD+ oxidoreductase (rxn07883_c0), EC 1.1.1.35
   NAD + 3-Hydroxy-5-methylhex-4-enoyl-CoA <-> H+ + NADH + 5-Methyl-3-oxo-4-hexenoyl-CoA  (cytosol)
   Genes: BCPNCO_13885

20. 3-hydroxyacyl-CoA dehydrogenase (3-oxooctadecanoyl-CoA) (rxn08700_c0), EC 1.1.1.35
   NAD + (S)-3-Hydroxyoctadecanoyl-CoA -> H+ + NADH + 3-Oxostearoyl-CoA  (cytosol)
   Genes: BCPNCO_13885

21. 3-Hydroxy-2-methylpropanoate:NAD+ oxidoreductase (rxn15510_c0), EC 1.1.1.35
   NAD + (2R)-3-hydroxy-2-methylpropanoate <-> H+ + NADH + (2S)-2-methyl-3-oxopropanoate  (cytosol)
   Genes: BCPNCO_13885